Pathway: Exopolysaccharide biosynthesis - Saccharolobus sp. E5-1-F
KEGG pathway sule00543
Organism: Saccharolobus sp. E5-1-F (Prokaryotes > Archaea > Thermoproteota > Saccharolobus)
The steps and any description are KEGG's general ones. This genome's genes are matched to them by orthology.
Class: Metabolism > Glycan biosynthesis and metabolism

Extracellular polysaccharides or exopolysaccharides (EPS) are diverse macromolecules synthesized by microorganisms and secreted into the surrounding environment. Major parts of biofilms for bacterial communities are formed by exopolysaccharides, such as colonic acid, alginate, Psl polysaccharide, poly-N-acetyl-glucosamine and vibrio polysaccharide. Other examples of EPSs include amylovoran and stewartan in plant-pathogenic bacteria, as well as industrially used xanthan.

Genes:
GFS03_02460: glycosyltransferase [K11936; EC 2.4.1.-]
